# Cardiolipin Biosynthesis CL(12:0/15:0/19:0/i-22:0) (SMP0190408)

Organism: Homo sapiens
Category: Metabolite Pathway / Metabolic

## Summary
Cardiolipin (CL) is an important component of the inner mitochondrial membrane where it constitutes about 20% of the total lipid composition. It is essential for the optimal function of numerous enzymes that are involved in mitochondrial energy metabolism (Wikipedia). Cardiolipin biosynthesis occurs mainly in the mitochondria, but there also exists an alternative synthesis route for CDP-diacylglycerol that takes place in the endoplasmic reticulum. This second route may supplement this pathway. All membrane-localized enzymes are coloured dark green in the image. First, dihydroxyacetone phosphate (or glycerone phosphate) from glycolysis is used by the cytosolic enzyme glycerol-3-phosphate dehydrogenase [NAD(+)] to synthesize sn-glycerol 3-phosphate. Second, the mitochondrial outer membrane enzyme glycerol-3-phosphate acyltransferase esterifies an acyl-group to the sn-1 position of sn-glycerol 3-phosphate to form 1-acyl-sn-glycerol 3-phosphate (lysophosphatidic acid or LPA). Third, the enzyme 1-acyl-sn-glycerol-3-phosphate acyltransferase converts LPA into phosphatidic acid (PA or 1,2-diacyl-sn-glycerol 3-phosphate) by esterifying an acyl-group to the sn-2 position of the glycerol backbone. PA is then transferred to the inner mitochondrial membrane to continue cardiolipin synthesis. Fourth, magnesium-dependent phosphatidate cytidylyltransferase catalyzes the conversion of PA into CDP-diacylglycerol. Fifth, CDP-diacylglycerol--glycerol-3-phosphate 3-phosphatidyltransferase synthesizes phosphatidylglycerophosphate (PGP). Sixth, phosphatidylglycerophosphatase and protein-tyrosine phosphatase dephosphorylates PGP to form phosphatidylglycerol (PG). Last, cardiolipin synthase catalyzes the synthesis of cardiolipin by transferring a phosphatidyl group from a second CDP-diacylglycerol to PG. It requires a divalent metal cation cofactor.

## References
PMID 16678169, PMID 21173190, PMID 22409430, PMID 18238778, PMID 24549054, PMID 7772607, PMID 14702039, PMID 17974005